One subsystem of S35_minglc_871_04-11-2021 (andreas-wagner-uzh/community-assembly-2022), a genome-scale metabolic model of an organism or community that the file does not name: 5 reactions.
The model file names no subsystems; reactions are grouped by the subsystem or pathway that their identifiers have in BiGG, VMH, KEGG or MetaCyc, so a group may be only a fragment of its pathway.

reaction | equation | compartment | EC | gene rule | PMID
rxn07491 | NADP + galctn-L <=> NADPH + H+ + galur | cytosol | - | - | -
3-Dehydro-L-gulonate carboxy-lyase | 3dhguln <=> CO2 + xylu-L | cytosol | - | - | -
2,5-dioxopentanoate:NADP+ 5-oxidoreductase | H2O + NADP + 2,5-Dioxopentanoate <=> NADPH + 2-Oxoglutarate + H+ | cytosol | - | - | -
2-Dehydro-3-deoxy-D-pentanoate glycoaldehyde-lyase | 2-Dehydro-3-deoxy-L-pentonate <=> Pyruvate + gcald | cytosol | - | - | -
D-xylose:NAD+ 1-oxidoreductase | NAD + xyl-D <=> NADH + H+ + D-Xylonolactone | cytosol | - | - | -

Subsystem: Pentose and glucuronate interconversions